Bacteroides sp. 2_1_22 (cgj-tang/MAMBO_MCMC_run): Glycine, serine, alanine, and threonine metabolism
Organism: Bacteroides sp.
6 reactions and 8 genes.
The model file names no subsystems; reactions are grouped by the subsystem or pathway that their identifiers have in BiGG, VMH, KEGG or MetaCyc, so a group may be only a fragment of its pathway.

1. aspartate kinase, irreversible
   L-aspartate(1-) + ATP → 4-Phospho-L-aspartate + ADP  (cytosol)
   Genes: 469588.3.peg.1211 or 469588.3.peg.3811 or 469588.3.peg.4146 or 469588.3.peg.881

2. glycerate dehydrogenase, EC 1.1.1.29
   H+ + 3-hydroxypyruvate + NADH ⇌ D-glycerate + NAD+  (cytosol)
   Genes: 0000000.0.peg.337

3. Glycerate dehydrogenase (NADP), EC 1.1.1.79, 1.1.1.81
   H+ + 3-hydroxypyruvate + NADPH ⇌ D-glycerate + NADP+  (cytosol)
   Genes: 0000000.0.peg.337

4. homoserine dehydrogenase (NADH), EC 1.1.1.3
   L-homoserine + NAD+ ⇌ L-Aspartate 4-semialdehyde + H+ + NADH  (cytosol)
   Genes: 469588.3.peg.1211

5. 3-Phospho-D-glycerateNAD+ 2-oxidoreductase, EC 1.1.1.95
   3-Phospho-D-glycerate + NAD+ ⇌ 3-phosphonatooxypyruvate(3-) + H+ + NADH  (cytosol)
   Genes: 469588.3.peg.2919 or 469588.3.peg.2974

6. Threonine Aldolase, EC 4.1.2.5
   L-threonine ⇌ acetaldehyde + Glycine  (cytosol)
   Genes: 469588.3.peg.4231